# Cardiolipin Biosynthesis CL(10:0/13:0/i-13:0/14:0) (SMP0177251, PW178943)

Organism: Homo sapiens
Category: Metabolic

## Reactions among these elements
1. Dihydroxyacetone phosphate + NADH => Glycerol 3-phosphate + NAD; catalyst: Glycerol-3-phosphate dehydrogenase [NAD(+)], cytoplasmic (GPD1)
2. Decanoyl-CoA + Glycerol 3-phosphate => Coenzyme A + LysoPA(10:0/0:0); catalyst: Glycerol-3-phosphate acyltransferase (GPAM), glycerol-3-phosphate acyltransferase
3. LysoPA(10:0/0:0) + Tridecanoyl-CoA => Coenzyme A + PA(10:0/13:0); catalyst: 1-Acyl-sn-glycerol-3-phosphate acyltransferase epsilon

## Proteins
Glycerol-3-phosphate dehydrogenase [NAD(+)], cytoplasmic (GPD1, P21695); 1-Acyl-sn-glycerol-3-phosphate acyltransferase epsilon (AGPAT5, Q9NUQ2); Phosphatidate cytidylyltransferase 2 (CDS2, O95674); CDP-diacylglycerol--glycerol-3-phosphate 3-phosphatidyltransferase, mitochondrial (PGS1, Q32NB8); Phosphatidylglycerophosphatase and protein-tyrosine phosphatase 1 (PTPMT1, Q8WUK0); Cardiolipin synthase (CRLS1, Q9UJA2); Glycerol-3-phosphate acyltransferase

## Genes in the diagram
GPAM

## Metabolites
Coenzyme A; Cytidine monophosphate; Cytidine triphosphate; Decanoyl-CoA; Dihydroxyacetone phosphate; Glycerol 3-phosphate; Hydrogen Ion; LysoPA(10:0/0:0); NAD; NADH; PA(10:0/13:0); PG(16:0/16:0); Phosphate; Pyrophosphate; Tridecanoyl-CoA; Water

## Summary
Cardiolipin (CL) is an important component of the inner mitochondrial membrane where it constitutes about 20% of the total lipid composition. It is essential for the optimal function of numerous enzymes that are involved in mitochondrial energy metabolism (Wikipedia). Cardiolipin biosynthesis occurs mainly in the mitochondria, but there also exists an alternative synthesis route for CDP-diacylglycerol that takes place in the endoplasmic reticulum. This second route may supplement this pathway. All membrane-localized enzymes are coloured dark green in the image. First, dihydroxyacetone phosphate (or glycerone phosphate) from glycolysis is used by the cytosolic enzyme glycerol-3-phosphate dehydrogenase [NAD(+)] to synthesize sn-glycerol 3-phosphate. Second, the mitochondrial outer membrane enzyme glycerol-3-phosphate acyltransferase esterifies an acyl-group to the sn-1 position of sn-glycerol 3-phosphate to form 1-acyl-sn-glycerol 3-phosphate (lysophosphatidic acid or LPA). Third, the enzyme 1-acyl-sn-glycerol-3-phosphate acyltransferase converts LPA into phosphatidic acid (PA or 1,2-diacyl-sn-glycerol 3-phosphate) by esterifying an acyl-group to the sn-2 position of the glycerol backbone. PA is then transferred to the inner mitochondrial membrane to continue cardiolipin synthesis. Fourth, magnesium-dependent phosphatidate cytidylyltransferase catalyzes the conversion of PA into CDP-diacylglycerol. Fifth, CDP-diacylglycerol--glycerol-3-phosphate 3-phosphatidyltransferase synthesizes phosphatidylglycerophosphate (PGP). Sixth, phosphatidylglycerophosphatase and protein-tyrosine phosphatase dephosphorylates PGP to form phosphatidylglycerol (PG). Last, cardiolipin synthase catalyzes the synthesis of cardiolipin by transferring a phosphatidyl group from a second CDP-diacylglycerol to PG. It requires a divalent metal cation cofactor.

## References
PMID 16678169, PMID 21173190, PMID 22409430, PMID 18238778, PMID 16460752, PMID 24549054, PMID 7772607, PMID 14702039, PMID 17974005